One subsystem of mko_add_from_modelseed (xinlia/BuildGEM), a genome-scale metabolic model of Methylomonas koyamae: 3 reactions.
The model file names no subsystems; reactions are grouped by the subsystem or pathway that their identifiers have in BiGG, VMH, KEGG or MetaCyc, so a group may be only a fragment of its pathway.

1. UTP:alpha-D-glucose-1-phosphate uridylyltransferase, EC 2.7.7.9
   UTP + Glucose-1-phosphate → UDP-glucose + PPi  (cytosol)

2. UDP-glucose:NAD+ 6-oxidoreductase, EC 1.1.1.22
   H2O + 2 NAD + UDP-glucose ⇌ UDPglucuronate + 2 NADH + 3 H+  (cytosol)

3. D-xylose:NADP+ 1-oxidoreductase, EC 1.1.1.179
   Xylose + NADP → D-Xylonolactone + NADPH + H+  (cytosol)

Subsystem: Pentose and glucuronate interconversions